A KEGG organism pathway
Organism: Chlamydia trachomatis J/6276tet1 (Prokaryotes > Bacteria > Chlamydiota > Chlamydia)
Projected from a reference pathway through KEGG orthologs, so not all of it need apply to this organism.

Reaction sequence 1
1. Glycerone phosphate <=> D-Glyceraldehyde 3-phosphate. D-Glyceraldehyde 3-phosphate <=> Glycerone phosphate (R01015, EC 5.3.1.1). Catalysed by triosephosphate isomerase (TIM): tpiA (CTJTET1_01700).
2. D-Glyceraldehyde 3-phosphate <=> 3-Phospho-D-glyceroyl phosphate. D-Glyceraldehyde 3-phosphate + Orthophosphate + NAD+ <=> 3-Phospho-D-glyceroyl phosphate + NADH + H+ (R01061, EC 1.2.1.12). Catalysed by glyceraldehyde 3-phosphate dehydrogenase (phosphorylating): CTJTET1_02690.
3. 3-Phospho-D-glyceroyl phosphate <=> 3-Phospho-D-glycerate. ATP + 3-Phospho-D-glycerate <=> ADP + 3-Phospho-D-glyceroyl phosphate (R01512, EC 2.7.2.3). Catalysed by phosphoglycerate kinase: pgk (CTJTET1_03710).
4. 3-Phospho-D-glycerate <=> 2-Phospho-D-glycerate. 2-Phospho-D-glycerate <=> 3-Phospho-D-glycerate (R01518, EC 5.4.2.11). Catalysed by 2,3-bisphosphoglycerate-dependent phosphoglycerate mutase: CTJTET1_03860.
5. 2-Phospho-D-glycerate <=> Phosphoenolpyruvate. 2-Phospho-D-glycerate <=> Phosphoenolpyruvate + H2O (R00658, EC 4.2.1.11). Catalysed by enolase 1/2/3: eno (CTJTET1_03120).
6. Phosphoenolpyruvate => Pyruvate. ATP + Pyruvate <=> ADP + Phosphoenolpyruvate (R00200, EC 2.7.1.40). Catalysed by pyruvate kinase: CTJTET1_01725.

Reaction sequence 2
1. Pyruvate + Thiamin diphosphate => 2-(alpha-Hydroxyethyl)thiamine diphosphate. Pyruvate + Thiamin diphosphate <=> 2-(alpha-Hydroxyethyl)thiamine diphosphate + CO2 (R00014, EC 1.2.4.1). Catalysed by pyruvate dehydrogenase E1 component subunit alpha: CTJTET1_01275; pyruvate dehydrogenase E1 component subunit beta: CTJTET1_01280.
2. 2-(alpha-Hydroxyethyl)thiamine diphosphate + Enzyme N6-(lipoyl)lysine <=> [Dihydrolipoyllysine-residue acetyltransferase] S-acetyldihydrolipoyllysine + Thiamin diphosphate (R03270, EC 1.2.4.1). Catalysed by pyruvate dehydrogenase E1 component subunit alpha: CTJTET1_01275; pyruvate dehydrogenase E1 component subunit beta: CTJTET1_01280.
3. [Dihydrolipoyllysine-residue acetyltransferase] S-acetyldihydrolipoyllysine <=> Acetyl-CoA + Enzyme N6-(dihydrolipoyl)lysine. Acetyl-CoA + Enzyme N6-(dihydrolipoyl)lysine <=> CoA + [Dihydrolipoyllysine-residue acetyltransferase] S-acetyldihydrolipoyllysine (R02569, EC 2.3.1.12). Catalysed by pyruvate dehydrogenase E2 component (dihydrolipoyllysine-residue acetyltransferase): CTJTET1_01285.
Alternative to steps 1-3: Pyruvate => Acetyl-CoA. Pyruvate + CoA + NAD+ <=> Acetyl-CoA + CO2 + NADH + H+ (R00209, EC 1.2.1.104). Catalysed by pyruvate dehydrogenase E1 component subunit alpha: CTJTET1_01275; pyruvate dehydrogenase E1 component subunit beta: CTJTET1_01280; dihydrolipoyl dehydrogenase: CTJTET1_02960; pyruvate dehydrogenase E2 component (dihydrolipoyllysine-residue acetyltransferase): CTJTET1_01285.
4. Enzyme N6-(dihydrolipoyl)lysine <=> Enzyme N6-(lipoyl)lysine. Enzyme N6-(dihydrolipoyl)lysine + NAD+ <=> Enzyme N6-(lipoyl)lysine + NADH + H+ (R07618, EC 1.8.1.4). Catalysed by dihydrolipoyl dehydrogenase: CTJTET1_02960.

Reaction sequence 3 (genes listed for only part of it)
1. alpha-D-Glucose => alpha-D-Glucose 6-phosphate. Reaction R01786 or R02189 or R09085. No gene is listed for this step.
2. alpha-D-Glucose 6-phosphate <=> D-Fructose 6-phosphate (R13199, EC 5.3.1.9). Catalysed by glucose-6-phosphate isomerase: pgi (CTJTET1_01975).
3. D-Fructose 6-phosphate => D-Fructose 1,6-bisphosphate. ATP + D-Fructose 6-phosphate <=> ADP + D-Fructose 1,6-bisphosphate (R00756, EC 2.7.1.11). Catalysed by 6-phosphofructokinase 1: CTJTET1_01070.
4. D-Fructose 1,6-bisphosphate <=> Glycerone phosphate + D-Glyceraldehyde 3-phosphate (R01068, EC 4.1.2.13). Catalysed by fructose-bisphosphate aldolase, class I: CTJTET1_01120.
5. Glycerone phosphate <=> D-Glyceraldehyde 3-phosphate. Reaction R01015 (tpiA), as in step 1 of reaction sequence 1.
6. D-Glyceraldehyde 3-phosphate <=> 3-Phospho-D-glyceroyl phosphate. Reaction R01061 (CTJTET1_02690), as in step 2 of reaction sequence 1.
7. 3-Phospho-D-glyceroyl phosphate <=> 3-Phospho-D-glycerate. Reaction R01512 (pgk), as in step 3 of reaction sequence 1.
8. 3-Phospho-D-glycerate <=> 2-Phospho-D-glycerate. Reaction R01518 (CTJTET1_03860), as in step 4 of reaction sequence 1.
9. 2-Phospho-D-glycerate <=> Phosphoenolpyruvate. Reaction R00658 (eno), as in step 5 of reaction sequence 1.
10. Phosphoenolpyruvate => Pyruvate. Reaction R00200 (CTJTET1_01725), as in step 6 of reaction sequence 1.

Reaction sequence 4 (genes listed for only part of it)
1. Oxaloacetate => Phosphoenolpyruvate. GTP + Oxaloacetate <=> GDP + Phosphoenolpyruvate + CO2 (R00431, EC 4.1.1.32). Catalysed by phosphoenolpyruvate carboxykinase (GTP): CTJTET1_03800. Alternatively: ITP + Oxaloacetate <=> IDP + Phosphoenolpyruvate + CO2 (R00726, EC 4.1.1.32). Catalysed by phosphoenolpyruvate carboxykinase (GTP): CTJTET1_03800.
2. Phosphoenolpyruvate <=> 2-Phospho-D-glycerate. Reaction R00658 (eno), as in step 5 of reaction sequence 1.
3. 2-Phospho-D-glycerate <=> 3-Phospho-D-glycerate. Reaction R01518 (CTJTET1_03860), as in step 4 of reaction sequence 1.
4. 3-Phospho-D-glycerate <=> 3-Phospho-D-glyceroyl phosphate. Reaction R01512 (pgk), as in step 3 of reaction sequence 1.
5. 3-Phospho-D-glyceroyl phosphate <=> D-Glyceraldehyde 3-phosphate. Reaction R01061 (CTJTET1_02690), as in step 2 of reaction sequence 1.
6. D-Glyceraldehyde 3-phosphate <=> Glycerone phosphate. Reaction R01015 (tpiA), as in step 1 of reaction sequence 1.
7. Glycerone phosphate + D-Glyceraldehyde 3-phosphate <=> D-Fructose 1,6-bisphosphate. Reaction R01068 (CTJTET1_01120), as in step 4 of reaction sequence 3.
8. D-Fructose 1,6-bisphosphate => D-Fructose 6-phosphate. Reaction R00762. No gene is listed for this step.

Further reactions
alpha-D-Glucose 6-phosphate <=> beta-D-Glucose 6-phosphate (R02739, EC 5.3.1.9). Catalysed by glucose-6-phosphate isomerase: pgi.
alpha-D-Glucose 6-phosphate <=> beta-D-Fructose 6-phosphate (R02740, EC 5.3.1.9). Catalysed by glucose-6-phosphate isomerase: pgi.
D-Fructose 6-phosphate <=> D-Fructose 1,6-bisphosphate. Diphosphate + D-Fructose 6-phosphate <=> Orthophosphate + D-Fructose 1,6-bisphosphate (R00764, EC 2.7.1.90). Catalysed by diphosphate-dependent phosphofructokinase: CTJTET1_01080.

The pathway described above: Glycolysis / Gluconeogenesis - Chlamydia trachomatis J/6276tet1
KEGG pathway ctjt00010
Class: Metabolism > Carbohydrate metabolism

Modules complete in this genome
Glycolysis, core module involving three-carbon compounds (M00002)
Pyruvate oxidation, pyruvate => acetyl-CoA (M00307)
